AGORA 1.03 Lactobacillus plantarum WCFS1: Exchange/demand reaction
Organism: Lactobacillus plantarum WCFS1
170 reactions and 114 genes.

1. Demand for ATP, Cytosolic
   ATP + H2O => ADP + H+ + phosphate  (cytosol)

2. DNA replication
   => DNA replication  (cytosol)
   Genes: 220668.9.peg.1 and 220668.9.peg.1273 and 220668.9.peg.1363 and 220668.9.peg.1379 and 220668.9.peg.1551 and 220668.9.peg.1552 and 220668.9.peg.1559 and 220668.9.peg.1583 and 220668.9.peg.1592 and 220668.9.peg.1593 and 220668.9.peg.1600 and 220668.9.peg.1657 and 220668.9.peg.1802 and 220668.9.peg.2 and 220668.9.peg.5 and 220668.9.peg.586 and 220668.9.peg.592 and 220668.9.peg.6 and 220668.9.peg.8 and 220668.9.peg.965 and 220668.9.peg.966

3. Protein biosynthesis
   => Protein biosynthesis  (cytosol)
   Genes: (220668.9.peg.11 and 220668.9.peg.1110 and 220668.9.peg.1165 and 220668.9.peg.1274 and 220668.9.peg.1276 and 220668.9.peg.1277 and 220668.9.peg.1294 and 220668.9.peg.1311 and 220668.9.peg.1312 and 220668.9.peg.1321 and 220668.9.peg.1341 and 220668.9.peg.1343 and 220668.9.peg.1364 and 220668.9.peg.1372 and 220668.9.peg.1383 and 220668.9.peg.1387 and 220668.9.peg.1468 and 220668.9.peg.1658 and 220668.9.peg.1659 and 220668.9.peg.1666 and 220668.9.peg.1673 and 220668.9.peg.1674 and 220668.9.peg.1733 and 220668.9.peg.1740 and 220668.9.peg.1800 and 220668.9.peg.1801 and 220668.9.peg.1848 and 220668.9.peg.1871 and 220668.9.peg.1927 and 220668.9.peg.1963 and 220668.9.peg.1970 and 220668.9.peg.2350 and 220668.9.peg.3082 and 220668.9.peg.354 and 220668.9.peg.374 and 220668.9.peg.413 and 220668.9.peg.421 and 220668.9.peg.451 and 220668.9.peg.456 and 220668.9.peg.509 and 220668.9.peg.510 and 220668.9.peg.515 and 220668.9.peg.520 and 220668.9.peg.521 and 220668.9.peg.522 and 220668.9.peg.7 and 220668.9.peg.813 and 220668.9.peg.858 and 220668.9.peg.866 and 220668.9.peg.867 and 220668.9.peg.870 and 220668.9.peg.871 and 220668.9.peg.872 and 220668.9.peg.873 and 220668.9.peg.874 and 220668.9.peg.875 and 220668.9.peg.876 and 220668.9.peg.877 and 220668.9.peg.878 and 220668.9.peg.879 and 220668.9.peg.880 and 220668.9.peg.881 and 220668.9.peg.882 and 220668.9.peg.883 and 220668.9.peg.884 and 220668.9.peg.885 and 220668.9.peg.886 and 220668.9.peg.887 and 220668.9.peg.888 and 220668.9.peg.889 and 220668.9.peg.890 and 220668.9.peg.894 and 220668.9.peg.895 and 220668.9.peg.896 and 220668.9.peg.898 and 220668.9.peg.9 and 220668.9.peg.912 and 220668.9.peg.913 and 220668.9.peg.968 and 220668.9.peg.969 and 220668.9.peg.970) or (220668.9.peg.11 and 220668.9.peg.1110 and 220668.9.peg.1165 and 220668.9.peg.1274 and 220668.9.peg.1276 and 220668.9.peg.1277 and 220668.9.peg.1294 and 220668.9.peg.1311 and 220668.9.peg.1312 and 220668.9.peg.1321 and 220668.9.peg.1341 and 220668.9.peg.1343 and 220668.9.peg.1364 and 220668.9.peg.1372 and 220668.9.peg.1383 and 220668.9.peg.1387 and 220668.9.peg.1468 and 220668.9.peg.1658 and 220668.9.peg.1659 and 220668.9.peg.1666 and 220668.9.peg.1673 and 220668.9.peg.1674 and 220668.9.peg.1733 and 220668.9.peg.1740 and 220668.9.peg.1800 and 220668.9.peg.1801 and 220668.9.peg.1848 and 220668.9.peg.1927 and 220668.9.peg.1963 and 220668.9.peg.1970 and 220668.9.peg.2350 and 220668.9.peg.3082 and 220668.9.peg.354 and 220668.9.peg.374 and 220668.9.peg.413 and 220668.9.peg.421 and 220668.9.peg.451 and 220668.9.peg.456 and 220668.9.peg.509 and 220668.9.peg.510 and 220668.9.peg.520 and 220668.9.peg.521 and 220668.9.peg.522 and 220668.9.peg.7 and 220668.9.peg.866 and 220668.9.peg.867 and 220668.9.peg.870 and 220668.9.peg.871 and 220668.9.peg.872 and 220668.9.peg.873 and 220668.9.peg.874 and 220668.9.peg.875 and 220668.9.peg.876 and 220668.9.peg.877 and 220668.9.peg.878 and 220668.9.peg.879 and 220668.9.peg.880 and 220668.9.peg.881 and 220668.9.peg.882 and 220668.9.peg.883 and 220668.9.peg.884 and 220668.9.peg.885 and 220668.9.peg.886 and 220668.9.peg.887 and 220668.9.peg.888 and 220668.9.peg.889 and 220668.9.peg.890 and 220668.9.peg.894 and 220668.9.peg.895 and 220668.9.peg.896 and 220668.9.peg.898 and 220668.9.peg.9 and 220668.9.peg.912 and 220668.9.peg.913 and 220668.9.peg.968 and 220668.9.peg.969 and 220668.9.peg.970) or (220668.9.peg.11 and 220668.9.peg.1110 and 220668.9.peg.1165 and 220668.9.peg.1274 and 220668.9.peg.1276 and 220668.9.peg.1277 and 220668.9.peg.1294 and 220668.9.peg.1311 and 220668.9.peg.1312 and 220668.9.peg.1321 and 220668.9.peg.1341 and 220668.9.peg.1343 and 220668.9.peg.1364 and 220668.9.peg.1372 and 220668.9.peg.1383 and 220668.9.peg.1387 and 220668.9.peg.1468 and 220668.9.peg.1658 and 220668.9.peg.1659 and 220668.9.peg.1666 and 220668.9.peg.1673 and 220668.9.peg.1674 and 220668.9.peg.1733 and 220668.9.peg.1740 and 220668.9.peg.1800 and 220668.9.peg.1801 and 220668.9.peg.1848 and 220668.9.peg.1927 and 220668.9.peg.1963 and 220668.9.peg.1970 and 220668.9.peg.2350 and 220668.9.peg.3082 and 220668.9.peg.354 and 220668.9.peg.374 and 220668.9.peg.421 and 220668.9.peg.451 and 220668.9.peg.456 and 220668.9.peg.509 and 220668.9.peg.510 and 220668.9.peg.520 and 220668.9.peg.521 and 220668.9.peg.522 and 220668.9.peg.7 and 220668.9.peg.858 and 220668.9.peg.866 and 220668.9.peg.867 and 220668.9.peg.870 and 220668.9.peg.871 and 220668.9.peg.872 and 220668.9.peg.873 and 220668.9.peg.874 and 220668.9.peg.875 and 220668.9.peg.876 and 220668.9.peg.877 and 220668.9.peg.878 and 220668.9.peg.879 and 220668.9.peg.880 and 220668.9.peg.881 and 220668.9.peg.882 and 220668.9.peg.883 and 220668.9.peg.884 and 220668.9.peg.885 and 220668.9.peg.886 and 220668.9.peg.887 and 220668.9.peg.888 and 220668.9.peg.889 and 220668.9.peg.890 and 220668.9.peg.894 and 220668.9.peg.895 and 220668.9.peg.896 and 220668.9.peg.898 and 220668.9.peg.9 and 220668.9.peg.912 and 220668.9.peg.913 and 220668.9.peg.968 and 220668.9.peg.969 and 220668.9.peg.970) or (220668.9.peg.11 and 220668.9.peg.1110 and 220668.9.peg.1165 and 220668.9.peg.1274 and 220668.9.peg.1276 and 220668.9.peg.1277 and 220668.9.peg.1294 and 220668.9.peg.1311 and 220668.9.peg.1312 and 220668.9.peg.1321 and 220668.9.peg.1341 and 220668.9.peg.1343 and 220668.9.peg.1364 and 220668.9.peg.1372 and 220668.9.peg.1383 and 220668.9.peg.1387 and 220668.9.peg.1658 and 220668.9.peg.1659 and 220668.9.peg.1666 and 220668.9.peg.1673 and 220668.9.peg.1674 and 220668.9.peg.1733 and 220668.9.peg.1740 and 220668.9.peg.1800 and 220668.9.peg.1801 and 220668.9.peg.1848 and 220668.9.peg.1927 and 220668.9.peg.1963 and 220668.9.peg.1970 and 220668.9.peg.2350 and 220668.9.peg.3082 and 220668.9.peg.354 and 220668.9.peg.374 and 220668.9.peg.421 and 220668.9.peg.451 and 220668.9.peg.456 and 220668.9.peg.509 and 220668.9.peg.510 and 220668.9.peg.520 and 220668.9.peg.521 and 220668.9.peg.522 and 220668.9.peg.7 and 220668.9.peg.813 and 220668.9.peg.858 and 220668.9.peg.866 and 220668.9.peg.867 and 220668.9.peg.870 and 220668.9.peg.871 and 220668.9.peg.872 and 220668.9.peg.873 and 220668.9.peg.874 and 220668.9.peg.875 and 220668.9.peg.876 and 220668.9.peg.877 and 220668.9.peg.878 and 220668.9.peg.879 and 220668.9.peg.880 and 220668.9.peg.881 and 220668.9.peg.882 and 220668.9.peg.883 and 220668.9.peg.884 and 220668.9.peg.885 and 220668.9.peg.886 and 220668.9.peg.887 and 220668.9.peg.888 and 220668.9.peg.889 and 220668.9.peg.890 and 220668.9.peg.894 and 220668.9.peg.895 and 220668.9.peg.896 and 220668.9.peg.898 and 220668.9.peg.9 and 220668.9.peg.912 and 220668.9.peg.913 and 220668.9.peg.968 and 220668.9.peg.969 and 220668.9.peg.970) or (220668.9.peg.11 and 220668.9.peg.1110 and 220668.9.peg.1165 and 220668.9.peg.1274 and 220668.9.peg.1276 and 220668.9.peg.1277 and 220668.9.peg.1294 and 220668.9.peg.1311 and 220668.9.peg.1312 and 220668.9.peg.1341 and 220668.9.peg.1343 and 220668.9.peg.1364 and 220668.9.peg.1372 and 220668.9.peg.1383 and 220668.9.peg.1387 and 220668.9.peg.1468 and 220668.9.peg.1658 and 220668.9.peg.1659 and 220668.9.peg.1666 and 220668.9.peg.1673 and 220668.9.peg.1674 and 220668.9.peg.1733 and 220668.9.peg.1740 and 220668.9.peg.1800 and 220668.9.peg.1801 and 220668.9.peg.1848 and 220668.9.peg.1927 and 220668.9.peg.1963 and 220668.9.peg.1970 and 220668.9.peg.2350 and 220668.9.peg.3082 and 220668.9.peg.354 and 220668.9.peg.374 and 220668.9.peg.413 and 220668.9.peg.421 and 220668.9.peg.451 and 220668.9.peg.456 and 220668.9.peg.509 and 220668.9.peg.510 and 220668.9.peg.515 and 220668.9.peg.520 and 220668.9.peg.521 and 220668.9.peg.522 and 220668.9.peg.7 and 220668.9.peg.866 and 220668.9.peg.867 and 220668.9.peg.870 and 220668.9.peg.871 and 220668.9.peg.872 and 220668.9.peg.873 and 220668.9.peg.874 and 220668.9.peg.875 and 220668.9.peg.876 and 220668.9.peg.877 and 220668.9.peg.878 and 220668.9.peg.879 and 220668.9.peg.880 and 220668.9.peg.881 and 220668.9.peg.882 and 220668.9.peg.883 and 220668.9.peg.884 and 220668.9.peg.885 and 220668.9.peg.886 and 220668.9.peg.887 and 220668.9.peg.888 and 220668.9.peg.889 and 220668.9.peg.890 and 220668.9.peg.894 and 220668.9.peg.895 and 220668.9.peg.896 and 220668.9.peg.898 and 220668.9.peg.9 and 220668.9.peg.912 and 220668.9.peg.913 and 220668.9.peg.968 and 220668.9.peg.969 and 220668.9.peg.970) or (220668.9.peg.11 and 220668.9.peg.1110 and 220668.9.peg.1165 and 220668.9.peg.1274 and 220668.9.peg.1276 and 220668.9.peg.1277 and 220668.9.peg.1294 and 220668.9.peg.1311 and 220668.9.peg.1312 and 220668.9.peg.1341 and 220668.9.peg.1343 and 220668.9.peg.1364 and 220668.9.peg.1372 and 220668.9.peg.1383 and 220668.9.peg.1387 and 220668.9.peg.1468 and 220668.9.peg.1658 and 220668.9.peg.1659 and 220668.9.peg.1666 and 220668.9.peg.1673 and 220668.9.peg.1674 and 220668.9.peg.1733 and 220668.9.peg.1740 and 220668.9.peg.1800 and 220668.9.peg.1801 and 220668.9.peg.1848 and 220668.9.peg.1927 and 220668.9.peg.1963 and 220668.9.peg.1970 and 220668.9.peg.2350 and 220668.9.peg.3082 and 220668.9.peg.354 and 220668.9.peg.374 and 220668.9.peg.421 and 220668.9.peg.451 and 220668.9.peg.456 and 220668.9.peg.509 and 220668.9.peg.510 and 220668.9.peg.515 and 220668.9.peg.520 and 220668.9.peg.521 and 220668.9.peg.522 and 220668.9.peg.7 and 220668.9.peg.858 and 220668.9.peg.866 and 220668.9.peg.867 and 220668.9.peg.870 and 220668.9.peg.871 and 220668.9.peg.872 and 220668.9.peg.873 and 220668.9.peg.874 and 220668.9.peg.875 and 220668.9.peg.876 and 220668.9.peg.877 and 220668.9.peg.878 and 220668.9.peg.879 and 220668.9.peg.880 and 220668.9.peg.881 and 220668.9.peg.882 and 220668.9.peg.883 and 220668.9.peg.884 and 220668.9.peg.885 and 220668.9.peg.886 and 220668.9.peg.887 and 220668.9.peg.888 and 220668.9.peg.889 and 220668.9.peg.890 and 220668.9.peg.894 and 220668.9.peg.895 and 220668.9.peg.896 and 220668.9.peg.898 and 220668.9.peg.9 and 220668.9.peg.912 and 220668.9.peg.913 and 220668.9.peg.968 and 220668.9.peg.969 and 220668.9.peg.970) or (220668.9.peg.11 and 220668.9.peg.1110 and 220668.9.peg.1165 and 220668.9.peg.1274 and 220668.9.peg.1276 and 220668.9.peg.1277 and 220668.9.peg.1294 and 220668.9.peg.1311 and 220668.9.peg.1312 and 220668.9.peg.1341 and 220668.9.peg.1343 and 220668.9.peg.1364 and 220668.9.peg.1372 and 220668.9.peg.1383 and 220668.9.peg.1387 and 220668.9.peg.1658 and 220668.9.peg.1659 and 220668.9.peg.1666 and 220668.9.peg.1673 and 220668.9.peg.1674 and 220668.9.peg.1733 and 220668.9.peg.1740 and 220668.9.peg.1800 and 220668.9.peg.1801 and 220668.9.peg.1848 and 220668.9.peg.1927 and 220668.9.peg.1963 and 220668.9.peg.1970 and 220668.9.peg.2350 and 220668.9.peg.3082 and 220668.9.peg.354 and 220668.9.peg.374 and 220668.9.peg.413 and 220668.9.peg.421 and 220668.9.peg.451 and 220668.9.peg.456 and 220668.9.peg.509 and 220668.9.peg.510 and 220668.9.peg.515 and 220668.9.peg.520 and 220668.9.peg.521 and 220668.9.peg.522 and 220668.9.peg.7 and 220668.9.peg.813 and 220668.9.peg.866 and 220668.9.peg.867 and 220668.9.peg.870 and 220668.9.peg.871 and 220668.9.peg.872 and 220668.9.peg.873 and 220668.9.peg.874 and 220668.9.peg.875 and 220668.9.peg.876 and 220668.9.peg.877 and 220668.9.peg.878 and 220668.9.peg.879 and 220668.9.peg.880 and 220668.9.peg.881 and 220668.9.peg.882 and 220668.9.peg.883 and 220668.9.peg.884 and 220668.9.peg.885 and 220668.9.peg.886 and 220668.9.peg.887 and 220668.9.peg.888 and 220668.9.peg.889 and 220668.9.peg.890 and 220668.9.peg.894 and 220668.9.peg.895 and 220668.9.peg.896 and 220668.9.peg.898 and 220668.9.peg.9 and 220668.9.peg.912 and 220668.9.peg.913 and 220668.9.peg.968 and 220668.9.peg.969 and 220668.9.peg.970) or (220668.9.peg.11 and 220668.9.peg.1110 and 220668.9.peg.1165 and 220668.9.peg.1274 and 220668.9.peg.1276 and 220668.9.peg.1277 and 220668.9.peg.1294 and 220668.9.peg.1311 and 220668.9.peg.1312 and 220668.9.peg.1341 and 220668.9.peg.1343 and 220668.9.peg.1364 and 220668.9.peg.1372 and 220668.9.peg.1383 and 220668.9.peg.1387 and 220668.9.peg.1658 and 220668.9.peg.1659 and 220668.9.peg.1666 and 220668.9.peg.1673 and 220668.9.peg.1674 and 220668.9.peg.1733 and 220668.9.peg.1740 and 220668.9.peg.1800 and 220668.9.peg.1801 and 220668.9.peg.1848 and 220668.9.peg.1927 and 220668.9.peg.1963 and 220668.9.peg.1970 and 220668.9.peg.2350 and 220668.9.peg.3082 and 220668.9.peg.354 and 220668.9.peg.374 and 220668.9.peg.421 and 220668.9.peg.451 and 220668.9.peg.456 and 220668.9.peg.509 and 220668.9.peg.510 and 220668.9.peg.515 and 220668.9.peg.520 and 220668.9.peg.521 and 220668.9.peg.522 and 220668.9.peg.7 and 220668.9.peg.813 and 220668.9.peg.858 and 220668.9.peg.866 and 220668.9.peg.867 and 220668.9.peg.870 and 220668.9.peg.871 and 220668.9.peg.872 and 220668.9.peg.873 and 220668.9.peg.874 and 220668.9.peg.875 and 220668.9.peg.876 and 220668.9.peg.877 and 220668.9.peg.878 and 220668.9.peg.879 and 220668.9.peg.880 and 220668.9.peg.881 and 220668.9.peg.882 and 220668.9.peg.883 and 220668.9.peg.884 and 220668.9.peg.885 and 220668.9.peg.886 and 220668.9.peg.887 and 220668.9.peg.888 and 220668.9.peg.889 and 220668.9.peg.890 and 220668.9.peg.894 and 220668.9.peg.895 and 220668.9.peg.896 and 220668.9.peg.898 and 220668.9.peg.9 and 220668.9.peg.912 and 220668.9.peg.913 and 220668.9.peg.968 and 220668.9.peg.969 and 220668.9.peg.970)

4. RNA transcription
   => RNA transcription  (cytosol)
   Genes: 220668.9.peg.1378 and 220668.9.peg.1386 and 220668.9.peg.1579 and 220668.9.peg.1656 and 220668.9.peg.1728 and 220668.9.peg.1867 and 220668.9.peg.30 and 220668.9.peg.3081 and 220668.9.peg.31 and 220668.9.peg.863 and 220668.9.peg.864 and 220668.9.peg.897

Boundary reactions, cytosol, leaves the system: 2-(Hydroxymethyl)phenol; 4-Hydroxy-benzyl alcohol; S-Adenosyl-4-methylthio-2-oxobutanoate; glycolaldehyde; Hydroquinone; Biotin; 5-Deoxyadenosine.

Boundary reactions, cytosol, both ways: 4,5-dihydroxy-2,3-pentanedione; Produced biomass; Sulfur.

Boundary reactions, extracellular space, both ways: Propane-1,3-diol; (3,4-dihydroxyphenyl)acetate; 3-Hydroxyphenylacetate; 4-Aminobutanoate; 4-Aminobenzoate; 5-Methyltetrahydrofolate; chenodeoxycholate; acetate; acetaldehyde; N-acetyl-D-glucosamine; N-acetylneuraminate; 2-Oxoglutarate; D-alanine; L-alanine; L-alanyl-L-aspartate; L-alanyl-L-glutamine; L-alanyl-L-glutamate; L-alanylglycine; L-alanyl-L-histidine; L-alanyl-L-leucine; L-alanyl-L-threonine; Allantoin; L-arabinose; Arbutin; L-asparagine; arsenite; arsenate; L-aspartate(1-); Biotin; calcium(2+); Cadmium; cellobiose; L-cysteinylglycine; Choline; Cholate; Choline sulfate; Citrate; Chloride; carbon dioxide; Co2+; L-Carnitine; cytosine; Cu2+; L-cysteine; laurate; Dextrin; glycochenodeoxycholate; 2-deoxy-D-ribose; ethanol; Fe2+; Fe3+; Ferrichrome; Folate; Formate; D-Fructose; D-Galactose; galactitol; glycolaldehyde; glycocholate; D-glucose; D-gluconate; L-glutamine; L-glutamate(1-); Glycine; Glycyl-L-asparagine; Glycyl-L-aspartate; glycine betaine; Glycerol; Glycerol 3-phosphate; Gly-Cys; Glycyl-L-glutamine; Glycyl-L-glutamate; Glycylleucine; Glycyl-L-methionine; Glycylphenylalanine; Glycylproline; Glycyl-L-tyrosine; proton; Hydrogen; Water; Hydrogen sulfide; Hexadecanoate (n-C16:0); Hg2+; L-histidine; Hypoxanthine; L-isoleucine; indole-3-acetate; myo-inositol; potassium; Kestose (2 fru, 1 glc inulin-type fructo-oligosaccharide); Kestopentaose (4 fru, 1 glc inulin-type fructo-oligosaccharide); Kestotetraose (3 fru, 1 glc inulin-type fructo-oligosaccharide); (R)-lactate; (S)-lactate; Lactose; L-leucine; L-lysinium(1+); (S)-malate(2-); Maltose; Maltohexaose; maltotriose; D-Mannose; mannotriose (beta-1,4); Melibiose; D-Methionine; L-methionine; L-methionyl-L-alanine; L-methionine-R-sulfoxide; L-Methionine Sulfoxide; magnesium; Mn2+; D-Mannitol; Sodium; Nicotinate; Ammonium; NMN; Nitrite; Nitrate; O2; octadecanoate (n-C18:0); oxalate(2-); Lead; L-phenylalanine; hydrogenphosphate; (R)-Pantothenate; L-proline; Putrescine; Pyridoxamine; Pyridoxal; Raffinose; D-ribose; Riboflavin; Salicin; D-glucitol; D-serine; L-serine; sulfate; Spermidine; Stachyose; Succinate; Sucrose; Taurine; taurocholate; taurochenodeoxycholate; 5,6,7,8-Tetrahydrofolate; Thiamin; L-threonine; Trehalose; tetradecanoate (n-C14:0); L-tyrosine.

Boundary reactions, extracellular space, both ways: uracil; Urea; L-valine; Xanthine; aldehydo-D-xylose; Zinc.

Genes: 220668.9.peg.1, 220668.9.peg.1273, 220668.9.peg.1363, 220668.9.peg.1379, 220668.9.peg.1551, 220668.9.peg.1552, 220668.9.peg.1559, 220668.9.peg.1583, 220668.9.peg.1592, 220668.9.peg.1593, 220668.9.peg.1600, 220668.9.peg.1657, 220668.9.peg.1802, 220668.9.peg.2, 220668.9.peg.5, 220668.9.peg.586, 220668.9.peg.592, 220668.9.peg.6, 220668.9.peg.8, 220668.9.peg.965, 220668.9.peg.966, 220668.9.peg.11, 220668.9.peg.1110, 220668.9.peg.1165, 220668.9.peg.1274, 220668.9.peg.1276, 220668.9.peg.1277, 220668.9.peg.1294, 220668.9.peg.1311, 220668.9.peg.1312, 220668.9.peg.1321, 220668.9.peg.1341, 220668.9.peg.1343, 220668.9.peg.1364, 220668.9.peg.1372, 220668.9.peg.1383, 220668.9.peg.1387, 220668.9.peg.1468, 220668.9.peg.1658, 220668.9.peg.1659, 220668.9.peg.1666, 220668.9.peg.1673, 220668.9.peg.1674, 220668.9.peg.1733, 220668.9.peg.1740, 220668.9.peg.1800, 220668.9.peg.1801, 220668.9.peg.1848, 220668.9.peg.1871, 220668.9.peg.1927, 220668.9.peg.1963, 220668.9.peg.1970, 220668.9.peg.2350, 220668.9.peg.3082, 220668.9.peg.354, 220668.9.peg.374, 220668.9.peg.413, 220668.9.peg.421, 220668.9.peg.451, 220668.9.peg.456, 220668.9.peg.509, 220668.9.peg.510, 220668.9.peg.515, 220668.9.peg.520, 220668.9.peg.521, 220668.9.peg.522, 220668.9.peg.7, 220668.9.peg.813, 220668.9.peg.858, 220668.9.peg.866, 220668.9.peg.867, 220668.9.peg.870, 220668.9.peg.871, 220668.9.peg.872, 220668.9.peg.873, 220668.9.peg.874, 220668.9.peg.875, 220668.9.peg.876, 220668.9.peg.877, 220668.9.peg.878, 220668.9.peg.879, 220668.9.peg.880, 220668.9.peg.881, 220668.9.peg.882, 220668.9.peg.883, 220668.9.peg.884, 220668.9.peg.885, 220668.9.peg.886, 220668.9.peg.887, 220668.9.peg.888, 220668.9.peg.889, 220668.9.peg.890, 220668.9.peg.894, 220668.9.peg.895, 220668.9.peg.896, 220668.9.peg.898, 220668.9.peg.9, 220668.9.peg.912, 220668.9.peg.913, 220668.9.peg.968, 220668.9.peg.969, 220668.9.peg.970, 220668.9.peg.1378, 220668.9.peg.1386, 220668.9.peg.1579, 220668.9.peg.1656, 220668.9.peg.1728, 220668.9.peg.1867, 220668.9.peg.30, 220668.9.peg.3081, 220668.9.peg.31, 220668.9.peg.863, 220668.9.peg.864, 220668.9.peg.897